Lipids in Numidum massiliense mt3
Subsystem of EMBL GEMs Numidum massiliense mt3, a genome-scale metabolic model of Numidum massiliense mt3. It holds 6 reactions and 7 genes.
The model file names no subsystems; reactions are grouped by the subsystem or pathway that their identifiers have in BiGG, VMH, KEGG or MetaCyc, so a group may be only a fragment of its pathway.

reaction | equation | compartment | EC | gene rule | PMID
Acetyl CoA C acyltransferase  decanoyl CoA | Acetyl-CoA + Decanoyl CoA <-> 3-Oxododecanoyl-CoA + CoA | cytosol | 2.3.1.16 | WP_054951315.1 | -
Acetyl CoA C acyltransferase  dodecanoyl CoA | Acetyl-CoA + Dodecanoyl CoA n C120CoA <-> 3-Oxotetradecanoyl-CoA + CoA | cytosol | - | WP_054951315.1 | -
Acyl CoA dehydrogenase  2 methylbutnoyl CoA | O2 + 2 2-Methylbutanoyl-CoA -> 2 H2O + 2 Trans-2-Methylbut-2-enoyl-CoA | cytosol | 1.3.99.2 | WP_054949672.1 or WP_054950804.1 or WP_054951316.1 | -
Acyl CoA dehydrogenase  decanoyl CoA | NAD+ + Decanoyl CoA <-> Trans-Dec-2-enoyl-CoA + H+ + NADH | cytosol | 1.1.1, 1.3.99.3 | WP_054951162.1 or WP_054951697.1 | -
Acyl CoA dehydrogenase  dodecanoyl CoA | NAD+ + Dodecanoyl CoA n C120CoA <-> H+ + NADH + Trans Dodec 2 enoyl CoA | cytosol | - | WP_054951162.1 or WP_054951697.1 | -
3 hydroxyacyl CoA dehydrogenase | NAD+ + 3-Hydroxy-2-methylpropanoate -> H+ + NADH + S Methylmalonate semialdehyde | cytosol | - | WP_054951314.1 | -

Genes: WP_054951315.1, WP_054949672.1, WP_054950804.1, WP_054951316.1, WP_054951162.1, WP_054951697.1, WP_054951314.1